One subsystem of Diaphorobacter-nitroreducens (paromita98/RECONSTRUCTION-OF-GENOME-SCALE-METABOLIC-MODEL), a genome-scale metabolic model of Diaphorobacter nitroreducens: 9 reactions and 2 genes.

1. thymidine:phosphate deoxy-alpha-D-ribosyltransferase, EC 2.4.2.2, 2.4.2.4
   Phosphate + Thymidine <-> Thymine + deoxyribose-1-phosphate  (cytosol)
   Genes: NZ_CP016278_1_556002_555688

2. Deoxyguanosine:orthophosphate ribosyltransferase, EC 2.4.2.1
   Phosphate + Deoxyguanosine <-> Guanine + deoxyribose-1-phosphate  (cytosol)
   Genes: NZ_CP016278_1_1260045_1259230 or NZ_CP016278_1_556002_555688

3. deoxyuridine:orthophosphate 2-deoxy-D-ribosyltransferase, EC 2.4.2.1
   Phosphate + Deoxyuridine <-> Uracil + deoxyribose-1-phosphate  (cytosol)
   Genes: NZ_CP016278_1_1260045_1259230 or NZ_CP016278_1_556002_555688

4. Uridine:phosphate alpha-D-ribosyltransferase, EC 2.4.2.2, 2.4.2.3
   Phosphate + Uridine <-> Uracil + Ribose 1-phosphate  (cytosol)
   Genes: NZ_CP016278_1_556002_555688

5. Cytidine:orthophosphate alpha-D-ribosyltransferase, EC 2.4.2.3, 2.4.2.2
   Phosphate + Cytidine <-> Ribose 1-phosphate + Cytosine  (cytosol)
   Genes: NZ_CP016278_1_556002_555688

6. Deoxyinosine:orthophosphate ribosyltransferase, EC 2.4.2.1
   Phosphate + Deoxyinosine <-> HYXN + deoxyribose-1-phosphate  (cytosol)
   Genes: NZ_CP016278_1_1260045_1259230 or NZ_CP016278_1_556002_555688

7. 5-fluorodeoxyuridine:phosphate deoxy-alpha-D-ribosyltransferase, EC 2.4.2.2, 2.4.2.4
   deoxyribose-1-phosphate + 5-FU <-> Phosphate + Floxuridine  (cytosol)
   Genes: NZ_CP016278_1_556002_555688

8. Pyrimidine-nucleoside:orthophosphate alpha-D-ribosyltransferase, EC 2.4.2.3, 2.4.2.2
   Phosphate + N-D-Ribosylpyrimidine -> H+ + Ribose 1-phosphate + Pyrimidine  (cytosol)
   Genes: NZ_CP016278_1_556002_555688

9. 5'-deoxy-5-fluorouridine:phosphate deoxy-alpha-D-ribosyltransferase, EC 2.4.2.2, 2.4.2.4
   Phosphate + Doxifluridine <-> 5-FU + 5-Deoxyribose-1-phosphate  (cytosol)
   Genes: NZ_CP016278_1_556002_555688

Genes: NZ_CP016278_1_556002_555688, NZ_CP016278_1_1260045_1259230

Subsystem: pyrimidine deoxyribonucleosides degradation